Benzoate degradation in Fusobacterium varium (metagenomic species pangenome msp_0289)
Subsystem of Gut microbiome atlas model msp_0289, a genome-scale metabolic model of Fusobacterium varium (metagenomic species pangenome msp_0289). It holds 5 reactions.
The model file names no subsystems; reactions are grouped by the subsystem or pathway that their identifiers have in BiGG, VMH, KEGG or MetaCyc, so a group may be only a fragment of its pathway.

1. (S)-3-Hydroxybutanoyl-CoA:NADP+ oxidoreductase (rxn01452), EC 1.1.1.157
   NADPH + H+ + Acetoacetyl-CoA → NADP + (S)-3-Hydroxybutyryl-CoA  (cytosol)

2. Glutaconyl-1-CoA carboxy-lyase (rxn02169), EC 4.1.1.70
   H+ + Glutaconyl-1-CoA → CO2 + Crotonyl-CoA  (cytosol)

3. 2-Carboxy-2,5-dihydro-5-oxofuran-2-acetate lyase (decyclizing) (rxn02369), EC 5.5.1.2
   4-Carboxymuconolactone ⇌ H+ + 3-Carboxy-cis,cis-muconate  (cytosol)

4. 4-Carboxymuconolactone carboxy-lyase (rxn02483), EC 4.1.1.44
   H+ + 4-Carboxymuconolactone ⇌ CO2 + 3-oxoadipate-enol-lactone  (cytosol)

5. 4-Carboxymethylbut-3-en-4-olide enol-lactonohydrolase (rxn02144), EC 3.1.1.24
   H2O + 3-oxoadipate-enol-lactone → H+ + 3-Oxoadipate  (cytosol)